Pentose phosphate pathway in Phascolarctobacterium succinatutens YIT 12067
Subsystem of Phascolarctobacterium succinatutens YIT 12067 (petemeng/metagenomics-best-practices), a genome-scale metabolic model of Phascolarctobacterium succinatutens YIT 12067. It holds 9 reactions and 8 genes.
The model file names no subsystems; reactions are grouped by the subsystem or pathway that their identifiers have in BiGG, VMH, KEGG or MetaCyc, so a group may be only a fragment of its pathway.

1. alpha-D-Glucose 6-phosphate ketol-isomerase (G6PI), EC 5.3.1.9
   D-Glucose 6-phosphate ⇌ beta-D-glucose 6-phosphate  (cytosol)
   Genes: 626939.3.peg.300
   MetaNetX MNXR69084

2. Ribose-5-Phosphate Isomerase (RPI), EC 5.3.1.6
   alpha-D-Ribose 5-phosphate ⇌ D-ribulose 5-phosphate(2-)  (cytosol)
   Genes: 626939.3.1568_40.peg
   MetaNetX MNXR104084

3. Ribulose 5-Phosphate 3-Epimerase (RPE), EC 5.1.3.1
   D-ribulose 5-phosphate(2-) ⇌ D-xylulose 5-phosphate(2-)  (cytosol)
   Genes: 626939.3.peg.762
   KEGG R01529; MetaNetX MNXR104083

4. Transketolase (TKT1), EC 2.2.1.1
   alpha-D-Ribose 5-phosphate + D-xylulose 5-phosphate(2-) ⇌ Glyceraldehyde 3-phosphate + Sedoheptulose 7-phosphate  (cytosol)
   Genes: 626939.3.1607_42.peg
   MetaNetX MNXR104868

5. Transaldolase (TALA), EC 2.2.1.2
   Glyceraldehyde 3-phosphate + Sedoheptulose 7-phosphate ⇌ D-Erythrose 4-phosphate + D-Fructose 6-phosphate  (cytosol)
   Genes: 626939.3.446_41.peg
   KEGG R01827; MetaNetX MNXR104715

6. Sedoheptulose 1,7-bisphosphate D-glyceraldehyde-3-phosphate-lyase (FBA3), EC 4.1.2.13
   Sedoheptulose 1,7-bisphosphate ⇌ Dihydroxyacetone phosphate + D-Erythrose 4-phosphate  (cytosol)
   Genes: 626939.3.peg.78
   MetaNetX MNXR2186

7. Transketolase (TKT2), EC 2.2.1.1
   D-Erythrose 4-phosphate + D-xylulose 5-phosphate(2-) ⇌ D-Fructose 6-phosphate + Glyceraldehyde 3-phosphate  (cytosol)
   Genes: 626939.3.1607_42.peg
   KEGG R01830; MetaNetX MNXR104869

8. ATPSedoheptulose 7-phosphate 1-phosphotransferase (PFK_3), EC 2.7.1.11
   ATP + Sedoheptulose 7-phosphate → ADP + H+ + Sedoheptulose 1,7-bisphosphate  (cytosol)
   Genes: 626939.3.peg.972
   MetaNetX MNXR4174

9. 2-Deoxy-D-Ribose 1-Phosphate 1, 5-Phosphomutase Ec:5.4.2.7 (r0570)
   2-Deoxy-D-ribose 1-phosphate ⇌ 2-deoxy-D-ribose 5-phosphate(2-)  (cytosol)
   Genes: 626939.3.peg.1392
   MetaNetX MNXR4396

Genes: 626939.3.peg.78, 626939.3.peg.300, 626939.3.peg.972, 626939.3.peg.762, 626939.3.1568_40.peg, 626939.3.446_41.peg, 626939.3.1607_42.peg, 626939.3.peg.1392